Pathway: C5-Branched dibasic acid metabolism - Erwinia amylovora CFBP1430
KEGG pathway eam00660
Organism: Erwinia amylovora CFBP1430 (Prokaryotes > Bacteria > Enterobacteria > Erwinia)
Projected from a reference pathway through KEGG orthologs, so not all of it need apply to this organism.
Class: Metabolism > Carbohydrate metabolism

## Isoleucine biosynthesis, pyruvate => 2-oxobutanoate (module M00535, partly present)
1. Pyruvate => (R)-2-Methylmalate. Reaction R07399. No gene is listed for this step.
2. (R)-2-Methylmalate <=> 2-Methylmaleate. (R)-2-Methylmalate <=> 2-Methylmaleate + H2O (R03896, EC 4.2.1.35). Catalysed by 3-isopropylmalate/(R)-2-methylmalate dehydratase large subunit: leuC (EAMY_2908); 3-isopropylmalate/(R)-2-methylmalate dehydratase small subunit: leuD (EAMY_2909).
3. 2-Methylmaleate <=> D-erythro-3-Methylmalate. 2-Methylmaleate + H2O <=> D-erythro-3-Methylmalate (R03898, EC 4.2.1.35). Catalysed by 3-isopropylmalate/(R)-2-methylmalate dehydratase large subunit: leuC; 3-isopropylmalate/(R)-2-methylmalate dehydratase small subunit: leuD.
4. D-erythro-3-Methylmalate <=> 2-Oxobutanoate. 2-Oxobutanoate + CO2 + NADH + H+ <=> D-erythro-3-Methylmalate + NAD+ (R00994, EC 1.1.1.85). Catalysed by 3-isopropylmalate dehydrogenase: leuB (EAMY_2907).

## Further reactions
* Pyruvate => Parapyruvate. Parapyruvate <=> 2 Pyruvate (R00008, EC 4.1.3.17). Catalysed by 4-hydroxy-4-methyl-2-oxoglutarate aldolase: fldZ (EAMY_1950).
* Pyruvate => (S)-2-Acetolactate. (S)-2-Acetolactate + CO2 <=> 2 Pyruvate (R00226, EC 2.2.1.6). Catalysed by acetolactate synthase I/II/III large subunit: alsS (EAMY_0014), ilvG (EAMY_0158), ilvI (EAMY_2904); acetolactate synthase I/III small subunit: ilvH (EAMY_2903); acetolactate synthase II small subunit: ilvM (EAMY_0159).
* (S)-2-Acetolactate => (R)-Acetoin. (S)-2-Acetolactate <=> (R)-Acetoin + CO2 (R02948, EC 4.1.1.5). Catalysed by acetolactate decarboxylase: alsD (EAMY_0013).
* Itaconate <=> Itaconyl-CoA. ATP + Itaconate + CoA <=> ADP + Orthophosphate + Itaconyl-CoA (R02404, EC 6.2.1.5). Catalysed by succinyl-CoA synthetase alpha subunit: sucD (EAMY_1171); succinyl-CoA synthetase beta subunit: sucC (EAMY_1170).

## Compounds on the reference map, across all species
Pyruvate; Acetyl-CoA; L-Glutamate; 2-Oxoglutarate; Acetate; Glyoxylate; Propanoyl-CoA; 2-Oxobutanoate; cis-Aconitate; Itaconate; Itaconyl-CoA; 4-Methylene-L-glutamate; (R)-Acetoin; (3S)-Citramalyl-CoA; 4-Methylene-L-glutamine; Mesaconate; 2-Methylmaleate; trans-Aconitate; (R)-2-Methylmalate; (S)-2-Methylmalate; 2-Hydroxyglutarate; Propanoyl phosphate; L-threo-3-Methylaspartate; (S)-2-Acetolactate; L-erythro-3-Methylmalyl-CoA; 2-Methylfumaryl-CoA; L-threo-3-Methylmalate; Methyloxaloacetate; D-threo-3-Methylmalate; D-erythro-3-Methylmalate; Parapyruvate; 4-Hydroxy-4-methylglutamate; 4-Methylene-2-oxoglutarate; 4-Methyl-L-glutamate; 2-Hydroxyparaconate

## Related pathways
* Glycolysis / Gluconeogenesis; Citrate cycle (TCA cycle); Alanine, aspartate and glutamate metabolism; Valine, leucine and isoleucine biosynthesis; Pyruvate metabolism; Propanoate metabolism; Nicotinate and nicotinamide metabolism
